Path2Models BMID000000142774: Pentose and glucuronate interconversions
Organism: Flexibacter litoralis (strain ATCC 23117 / DSM 6794 / NBRC 15988 / NCIMB 1366 / Sio-4)
2 reactions and 2 genes.
The model assigns no subsystems; reactions are grouped by the KEGG pathway of their KEGG reaction, so a group may be only a fragment of its pathway. Arrows are two-way because the pipeline did not curate directions.

1. D-Ribulose-5-phosphate 3-epimerase (MNXR4653_i), EC 5.1.3.1
   D-xylulose 5-phosphate(2-) ⇌ D-ribulose 5-phosphate(2-)  (intracellular)
   Genes: Fleli_2081

2. UDP-glucose:NAD+ 6-oxidoreductase (MNXR24865_i), EC 1.1.1.22
   H2O + UDP-D-glucose(2-) + 2 NAD(+) ⇌ 3 H(+) + 2 NADH(2-) + UDP-alpha-D-glucuronate(3-)  (intracellular)
   Genes: Fleli_3237